blankName (QuantitativeBiology/ai-hackathon-humangem): Pentose and glucuronate interconversions
Organism: Homo sapiens
16 reactions and 14 genes.

1. xylitol:NADP+ oxidoreductase, EC 1.1.1.21
   D-xylose + H+ + NADPH ⇌ NADP+ + xylitol  (cytosol)
   Genes: AKR1B1 or AKR1B10

2. xylitol:NAD oxidoreductase, EC 1.1.1.15
   NAD+ + xylitol → H+ + L-xylulose + NADH  (cytosol)
   Genes: PECR or MECR
   Evidence: PMID 13373783

3. Xylitol:NADP+ 4-oxidoreductase (L-xylulose-forming), EC 1.1.1.10
   H+ + L-xylulose + NADPH → NADP+ + xylitol  (cytosol)
   Genes: DCXR
   Evidence: PMID 28341, 4397414, 6821187

4. xylitol:NAD+ 2-oxidoreductase (D-xylulose-forming), EC 1.1.1.9
   NAD+ + xylitol → D-xylulose + H+ + NADH  (cytosol)
   Genes: SORD

5. ATP:D-xylulose 5-phosphotransferase, EC 2.7.1.17
   ADP + D-xylulose-5-phosphate + H+ ⇌ ATP + D-xylulose  (cytosol)
   Genes: XYLB

6. L-arabinitol:NAD+ 4-oxidoreductase (L-xylulose-forming)
   H+ + L-xylulose + NADH ⇌ L-arabitol + NAD+  (cytosol)

7. 3-Dehydro-L-gulonate carboxy-lyase
   3-dehydro-L-gulonate + H+ ⇌ CO2 + L-xylulose  (cytosol)

8. D-xylose:NADP+ 1-oxidoreductase, EC 1.1.1.179
   D-xylose + NADP+ → D-xylonolactone + H+ + NADPH  (cytosol)
   Genes: DHDH

9. L-Arabitol:NADP+ 1-oxidoreductase, EC 1.1.1.21, 1.1.1.2
   H+ + L-arabinose + NADPH → L-arabitol + NADP+  (cytosol)
   Genes: AKR7A2 or AKR1B1 or AKR1A1

10. L-gulonate:NADP+ 6-oxidoreductase
   glucuronate + H+ + NADPH ⇌ L-gulonate + NADP+  (endoplasmic reticulum)
   Genes: AKR1A1

11. L-Gulonate:NAD+ 3-oxidoreductase
   3-dehydro-L-gulonate + H+ + NADH ⇌ L-gulonate + NAD+  (cytosol)
   Genes: CRYL1

12. L-gulonate:NADP+ 6-oxidoreductase, EC 1.1.1.2
   glucuronate + H+ + NADPH ⇌ L-gulonate + NADP+  (cytosol)
   Genes: AKR1A1
   Evidence: PMID 1748675

13. ATP:D-ribulose 5-phosphotransferase
   ATP + D-ribulose → ADP + H+ + ribulose-5-phosphate  (cytosol)
   Genes: RBKS

14. MAR08727, EC 2.4.1.117
   H2O + UDP-glucuronate → D-glucuronate 1-phosphate + 2 H+ + UMP  (cytosol)
   Genes: ALG5

15. MAR08728
   D-glucuronate 1-phosphate + H2O → glucuronate + Pi  (cytosol)

16. UDP-glucuronate glucuronohydrolase, EC 4.1.1.35
   H2O + UDP-glucuronate → glucuronate + H+ + UDP  (cytosol)
   Genes: UXS1